One subsystem of The Consensus Genome-Scale Metabolic Model of Yeast (hongzhonglu/digital_cell_course), a genome-scale metabolic model of Saccharomyces cerevisiae S288C: 6 reactions and 5 genes.

reaction | equation | compartment | EC | gene rule | PMID
(R,R)-butanediol dehydrogenase | (R,R)-2,3-butanediol + NAD ⇌ (R)-acetoin + H+ + NADH | cytoplasm | 1.1.1.4 | BDH1 [YAL060W] | -
acetaldehyde condensation | 2 acetaldehyde → (R)-acetoin | cytoplasm | 4.1.1.-, 4.1.1.1, 4.1.1.43, 4.1.1.74 | PDC6 [YGR087C] or PDC1 [YLR044C] or PDC5 [YLR134W] | 12902239
(R)-Acetoin:NAD+ oxidoreductase | H+ + NADH + diacetyl → (R)-acetoin + NAD | cytoplasm | 1.1.1.303 | BDH2 [YAL061W] | -
Probable diacetyl reductase [(R)-acetoin forming] 2 (EC 1.1.1.303) | NAD [nucleus] + (R)-acetoin [nucleus] ⇌ H+ [cytoplasm] + diacetyl [nucleus] + NADH [nucleus] | several | 1.1.1.303 | BDH2 [YAL061W] | -
Acetoacetate:CoA ligase (AMP-forming) | ATP + CoA + acetoacetate → acetoacetyl-CoA + AMP + diphosphate | cytoplasm | 6.2.1.16 | - | -
meso-2,3-butanediol dehydrogenase | NAD + meso-2,3-butanediol ⇌ H+ + NADH + acetoin | cytoplasm | 1.1.1.- | BDH2 [YAL061W] or BDH1 [YAL060W] | -

Genes: BDH1, PDC6, PDC1, PDC5, BDH2

Subsystem: Butanoate metabolism